# Metabolic pathways - Caldicellulosiruptor obsidiansis (part 1 of 5)
KEGG pathway cob01100
Organism: Caldicellulosiruptor obsidiansis (Prokaryotes > Bacteria > other Bacillota > Caldicellulosiruptor)
Derived from the reference map by orthology, which does not show that the pathway is active here.
Class: Pathway map

## Valine/isoleucine biosynthesis, pyruvate => valine / 2-oxobutanoate => isoleucine (module M00019, complete in this genome)
1. Pyruvate <=> (S)-2-Acetolactate. (S)-2-Acetolactate + CO2 <=> 2 Pyruvate (R00226, EC 2.2.1.6). Catalysed by acetolactate synthase I/II/III large subunit: COB47_0452, COB47_0622; acetolactate synthase I/III small subunit: COB47_0453.
2. (S)-2-Acetolactate <=> 3-Hydroxy-3-methyl-2-oxobutanoic acid (R05071, EC 1.1.1.86). Catalysed by ketol-acid reductoisomerase: COB47_0454.
3. 3-Hydroxy-3-methyl-2-oxobutanoic acid => (R)-2,3-Dihydroxy-3-methylbutanoate. (R)-2,3-Dihydroxy-3-methylbutanoate + NADP+ <=> 3-Hydroxy-3-methyl-2-oxobutanoic acid + NADPH + H+ (R04440, EC 1.1.1.86). Catalysed by ketol-acid reductoisomerase: COB47_0454.
  Alternative to steps 2-3: (S)-2-Acetolactate => (R)-2,3-Dihydroxy-3-methylbutanoate. (R)-2,3-Dihydroxy-3-methylbutanoate + NADP+ <=> (S)-2-Acetolactate + NADPH + H+ (R04439, EC 1.1.1.86). Catalysed by ketol-acid reductoisomerase: COB47_0454.
4. (R)-2,3-Dihydroxy-3-methylbutanoate <=> 3-Methyl-2-oxobutanoic acid. (R)-2,3-Dihydroxy-3-methylbutanoate <=> 3-Methyl-2-oxobutanoic acid + H2O (R04441, EC 4.2.1.9). Catalysed by dihydroxy-acid dehydratase: COB47_0621.
5. 3-Methyl-2-oxobutanoic acid <=> L-Valine. L-Valine + 2-Oxoglutarate <=> 3-Methyl-2-oxobutanoic acid + L-Glutamate (R01214, EC 2.6.1.42). Catalysed by branched-chain amino acid aminotransferase: COB47_0620.
6. New starting compound: 2-Oxobutanoate <=> (S)-2-Aceto-2-hydroxybutanoate. Pyruvate + 2-Oxobutanoate <=> (S)-2-Aceto-2-hydroxybutanoate + CO2 (R08648, EC 2.2.1.6). Catalysed by acetolactate synthase I/II/III large subunit: COB47_0452, COB47_0622; acetolactate synthase I/III small subunit: COB47_0453.
7. (S)-2-Aceto-2-hydroxybutanoate <=> (R)-3-Hydroxy-3-methyl-2-oxopentanoate (R05069, EC 1.1.1.86). Catalysed by ketol-acid reductoisomerase: COB47_0454.
8. (R)-3-Hydroxy-3-methyl-2-oxopentanoate => (R)-2,3-Dihydroxy-3-methylpentanoate. (R)-2,3-Dihydroxy-3-methylpentanoate + NADP+ <=> (R)-3-Hydroxy-3-methyl-2-oxopentanoate + NADPH + H+ (R05068, EC 1.1.1.86). Catalysed by ketol-acid reductoisomerase: COB47_0454.
9. (R)-2,3-Dihydroxy-3-methylpentanoate <=> (S)-3-Methyl-2-oxopentanoic acid. (R)-2,3-Dihydroxy-3-methylpentanoate <=> (S)-3-Methyl-2-oxopentanoic acid + H2O (R05070, EC 4.2.1.9). Catalysed by dihydroxy-acid dehydratase: COB47_0621.
10. (S)-3-Methyl-2-oxopentanoic acid <=> L-Isoleucine. L-Isoleucine + 2-Oxoglutarate <=> (S)-3-Methyl-2-oxopentanoic acid + L-Glutamate (R02199, EC 2.6.1.42). Catalysed by branched-chain amino acid aminotransferase: COB47_0620.

## De novo purine biosynthesis, PRPP + glutamine => IMP (module M00048, complete in this genome)
1. 5-Phospho-alpha-D-ribose 1-diphosphate + L-Glutamine <=> 5-Phosphoribosylamine. 5-Phosphoribosylamine + Diphosphate + L-Glutamate <=> L-Glutamine + 5-Phospho-alpha-D-ribose 1-diphosphate + H2O (R01072, EC 2.4.2.14). Catalysed by amidophosphoribosyltransferase: COB47_1106.
2. 5-Phosphoribosylamine <=> 5'-Phosphoribosylglycinamide. ATP + 5-Phosphoribosylamine + Glycine <=> ADP + Orthophosphate + 5'-Phosphoribosylglycinamide (R04144, EC 6.3.4.13). Catalysed by phosphoribosylamine---glycine ligase: COB47_1110.
3. 5'-Phosphoribosylglycinamide <=> 5'-Phosphoribosyl-N-formylglycinamide. 10-Formyltetrahydrofolate + 5'-Phosphoribosylglycinamide <=> Tetrahydrofolate + 5'-Phosphoribosyl-N-formylglycinamide (R04325, EC 2.1.2.2). Catalysed by phosphoribosylglycinamide formyltransferase 1: COB47_1108.
4. 5'-Phosphoribosyl-N-formylglycinamide <=> 2-(Formamido)-N1-(5'-phosphoribosyl)acetamidine. ATP + 5'-Phosphoribosyl-N-formylglycinamide + L-Glutamine + H2O <=> ADP + Orthophosphate + 2-(Formamido)-N1-(5'-phosphoribosyl)acetamidine + L-Glutamate (R04463, EC 6.3.5.3). Catalysed by phosphoribosylformylglycinamidine synthase subunit PurS: COB47_1103; phosphoribosylformylglycinamidine synthase subunit PurQ / glutaminase: COB47_1104; phosphoribosylformylglycinamidine synthase subunit PurL: COB47_1105.
5. 2-(Formamido)-N1-(5'-phosphoribosyl)acetamidine <=> Aminoimidazole ribotide. ATP + 2-(Formamido)-N1-(5'-phosphoribosyl)acetamidine <=> ADP + Orthophosphate + Aminoimidazole ribotide (R04208, EC 6.3.3.1). Catalysed by phosphoribosylformylglycinamidine cyclo-ligase: COB47_1107.
6. Aminoimidazole ribotide <=> 5-Carboxyamino-1-(5-phospho-D-ribosyl)imidazole. ATP + Aminoimidazole ribotide + HCO3- <=> ADP + Orthophosphate + 5-Carboxyamino-1-(5-phospho-D-ribosyl)imidazole (R07404, EC 6.3.4.18). Catalysed by 5-(carboxyamino)imidazole ribonucleotide synthase: COB47_1358.
7. 5-Carboxyamino-1-(5-phospho-D-ribosyl)imidazole <=> 1-(5-Phospho-D-ribosyl)-5-amino-4-imidazolecarboxylate (R07405, EC 5.4.99.18). Catalysed by 5-(carboxyamino)imidazole ribonucleotide mutase: COB47_1357.
8. 1-(5-Phospho-D-ribosyl)-5-amino-4-imidazolecarboxylate <=> 1-(5'-Phosphoribosyl)-5-amino-4-(N-succinocarboxamide)-imidazole. ATP + 1-(5-Phospho-D-ribosyl)-5-amino-4-imidazolecarboxylate + L-Aspartate <=> ADP + Orthophosphate + 1-(5'-Phosphoribosyl)-5-amino-4-(N-succinocarboxamide)-imidazole (R04591, EC 6.3.2.6). Catalysed by phosphoribosylaminoimidazole-succinocarboxamide synthase: COB47_1102.
9. 1-(5'-Phosphoribosyl)-5-amino-4-(N-succinocarboxamide)-imidazole <=> 1-(5'-Phosphoribosyl)-5-amino-4-imidazolecarboxamide. 1-(5'-Phosphoribosyl)-5-amino-4-(N-succinocarboxamide)-imidazole <=> Fumarate + 1-(5'-Phosphoribosyl)-5-amino-4-imidazolecarboxamide (R04559, EC 4.3.2.2). Catalysed by adenylosuccinate lyase: COB47_1404.
10. 1-(5'-Phosphoribosyl)-5-amino-4-imidazolecarboxamide <=> 1-(5'-Phosphoribosyl)-5-formamido-4-imidazolecarboxamide. 10-Formyltetrahydrofolate + 1-(5'-Phosphoribosyl)-5-amino-4-imidazolecarboxamide <=> Tetrahydrofolate + 1-(5'-Phosphoribosyl)-5-formamido-4-imidazolecarboxamide (R04560, EC 2.1.2.3). Catalysed by phosphoribosylaminoimidazolecarboxamide formyltransferase / IMP cyclohydrolase: COB47_1109.
11. 1-(5'-Phosphoribosyl)-5-formamido-4-imidazolecarboxamide <=> IMP. IMP + H2O <=> 1-(5'-Phosphoribosyl)-5-formamido-4-imidazolecarboxamide (R01127, EC 3.5.4.10). Catalysed by phosphoribosylaminoimidazolecarboxamide formyltransferase / IMP cyclohydrolase: COB47_1109.

## Histidine biosynthesis, PRPP => histidine (module M00026, complete in this genome)
1. 5-Phospho-alpha-D-ribose 1-diphosphate <=> 1-(5-Phospho-D-ribosyl)-ATP. 1-(5-Phospho-D-ribosyl)-ATP + Diphosphate <=> ATP + 5-Phospho-alpha-D-ribose 1-diphosphate (R01071, EC 2.4.2.17). Catalysed by ATP phosphoribosyltransferase: COB47_1075; ATP phosphoribosyltransferase regulatory subunit: COB47_1074.
2. 1-(5-Phospho-D-ribosyl)-ATP <=> Phosphoribosyl-AMP. 1-(5-Phospho-D-ribosyl)-ATP + H2O <=> Phosphoribosyl-AMP + Diphosphate (R04035, EC 3.6.1.31). Catalysed by phosphoribosyl-AMP cyclohydrolase / phosphoribosyl-ATP pyrophosphohydrolase: COB47_1082.
3. Phosphoribosyl-AMP <=> 5-(5-Phospho-D-ribosylaminoformimino)-1-(5-phosphoribosyl)-imidazole-4-carboxamide. Phosphoribosyl-AMP + H2O <=> 5-(5-Phospho-D-ribosylaminoformimino)-1-(5-phosphoribosyl)-imidazole-4-carboxamide (R04037, EC 3.5.4.19). Catalysed by phosphoribosyl-AMP cyclohydrolase / phosphoribosyl-ATP pyrophosphohydrolase: COB47_1082.
4. 5-(5-Phospho-D-ribosylaminoformimino)-1-(5-phosphoribosyl)-imidazole-4-carboxamide <=> N-(5'-Phospho-D-1'-ribulosylformimino)-5-amino-1-(5''-phospho-D-ribosyl)-4-imidazolecarboxamide (R04640, EC 5.3.1.16). Catalysed by phosphoribosylformimino-5-aminoimidazole carboxamide ribotide isomerase: COB47_1080.
5. N-(5'-Phospho-D-1'-ribulosylformimino)-5-amino-1-(5''-phospho-D-ribosyl)-4-imidazolecarboxamide <=> D-erythro-1-(Imidazol-4-yl)glycerol 3-phosphate. N-(5'-Phospho-D-1'-ribulosylformimino)-5-amino-1-(5''-phospho-D-ribosyl)-4-imidazolecarboxamide + L-Glutamine <=> D-erythro-1-(Imidazol-4-yl)glycerol 3-phosphate + 1-(5'-Phosphoribosyl)-5-amino-4-imidazolecarboxamide + L-Glutamate (R04558, EC 4.3.2.10). Catalysed by imidazole glycerol-phosphate synthase subunit HisF: COB47_1081; imidazole glycerol-phosphate synthase subunit HisH: COB47_1079.
6. D-erythro-1-(Imidazol-4-yl)glycerol 3-phosphate <=> 3-(Imidazol-4-yl)-2-oxopropyl phosphate. D-erythro-1-(Imidazol-4-yl)glycerol 3-phosphate <=> 3-(Imidazol-4-yl)-2-oxopropyl phosphate + H2O (R03457, EC 4.2.1.19). Catalysed by imidazoleglycerol-phosphate dehydratase: COB47_1078.
7. 3-(Imidazol-4-yl)-2-oxopropyl phosphate <=> L-Histidinol phosphate. L-Histidinol phosphate + 2-Oxoglutarate <=> 3-(Imidazol-4-yl)-2-oxopropyl phosphate + L-Glutamate (R03243, EC 2.6.1.9). Catalysed by histidinol-phosphate aminotransferase: COB47_0783, COB47_1077.
8. L-Histidinol phosphate <=> L-Histidinol. L-Histidinol phosphate + H2O <=> L-Histidinol + Orthophosphate (R03013, EC 3.1.3.15). Catalysed by histidinol-phosphatase (PHP family): COB47_0873.
9. L-Histidinol <=> L-Histidinal. L-Histidinol + NAD+ <=> L-Histidinal + NADH + H+ (R03012, EC 1.1.1.23). Catalysed by histidinol dehydrogenase: COB47_1076.
10. L-Histidinal <=> L-Histidine. L-Histidinal + H2O + NAD+ <=> L-Histidine + NADH + H+ (R01163, EC 1.1.1.23). Catalysed by histidinol dehydrogenase: COB47_1076.

## Glycolysis (Embden-Meyerhof pathway), glucose => pyruvate (module M00001, complete in this genome)
1. alpha-D-Glucose <=> alpha-D-Glucose 6-phosphate. ATP + alpha-D-Glucose <=> ADP + alpha-D-Glucose 6-phosphate (R01786, EC 2.7.1.2). Catalysed by glucokinase: COB47_0498.
2. alpha-D-Glucose 6-phosphate <=> D-Fructose 6-phosphate (R13199, EC 5.3.1.9). Catalysed by glucose/mannose-6-phosphate isomerase: COB47_0574.
3. D-Fructose 6-phosphate <=> D-Fructose 1,6-bisphosphate. ATP + D-Fructose 6-phosphate <=> ADP + D-Fructose 1,6-bisphosphate (R00756, EC 2.7.1.11). Catalysed by 6-phosphofructokinase 1: COB47_1292; ATP-dependent phosphofructokinase / diphosphate-dependent phosphofructokinase: COB47_1636.
4. D-Fructose 1,6-bisphosphate <=> Glycerone phosphate + D-Glyceraldehyde 3-phosphate (R01068, EC 4.1.2.13). Catalysed by fructose-bisphosphate aldolase, class II: COB47_0576, COB47_2154.
5. Glycerone phosphate <=> D-Glyceraldehyde 3-phosphate. D-Glyceraldehyde 3-phosphate <=> Glycerone phosphate (R01015, EC 5.3.1.1). Catalysed by triosephosphate isomerase (TIM): COB47_1148.
6. D-Glyceraldehyde 3-phosphate <=> 3-Phospho-D-glyceroyl phosphate. D-Glyceraldehyde 3-phosphate + Orthophosphate + NAD+ <=> 3-Phospho-D-glyceroyl phosphate + NADH + H+ (R01061, EC 1.2.1.12). Catalysed by glyceraldehyde 3-phosphate dehydrogenase (phosphorylating): COB47_1147.
7. 3-Phospho-D-glyceroyl phosphate <=> 3-Phospho-D-glycerate. ATP + 3-Phospho-D-glycerate <=> ADP + 3-Phospho-D-glyceroyl phosphate (R01512, EC 2.7.2.3). Catalysed by phosphoglycerate kinase: COB47_1148.
8. 3-Phospho-D-glycerate <=> 2-Phospho-D-glycerate. 2-Phospho-D-glycerate <=> 3-Phospho-D-glycerate (R01518, EC 5.4.2.12). Catalysed by 2,3-bisphosphoglycerate-independent phosphoglycerate mutase: COB47_1149.
9. 2-Phospho-D-glycerate <=> Phosphoenolpyruvate. 2-Phospho-D-glycerate <=> Phosphoenolpyruvate + H2O (R00658, EC 4.2.1.11). Catalysed by enolase 1/2/3: COB47_1150.
10. Phosphoenolpyruvate <=> Pyruvate. ATP + Pyruvate <=> ADP + Phosphoenolpyruvate (R00200, EC 2.7.1.40). Catalysed by pyruvate kinase: COB47_1291.

## Lysine biosynthesis, DAP aminotransferase pathway, aspartate => lysine (module M00527, complete in this genome)
1. L-Aspartate <=> 4-Phospho-L-aspartate. ATP + L-Aspartate <=> ADP + 4-Phospho-L-aspartate (R00480, EC 2.7.2.4). Catalysed by aspartate kinase: COB47_1771.
2. 4-Phospho-L-aspartate <=> L-Aspartate 4-semialdehyde. L-Aspartate 4-semialdehyde + Orthophosphate + NADP+ <=> 4-Phospho-L-aspartate + NADPH + H+ (R02291, EC 1.2.1.11). Catalysed by aspartate-semialdehyde dehydrogenase: COB47_1397.
3. L-Aspartate 4-semialdehyde <=> (2S,4S)-4-Hydroxy-2,3,4,5-tetrahydrodipicolinate. L-Aspartate 4-semialdehyde + Pyruvate <=> (2S,4S)-4-Hydroxy-2,3,4,5-tetrahydrodipicolinate + H2O (R10147, EC 4.3.3.7). Catalysed by 4-hydroxy-tetrahydrodipicolinate synthase: COB47_1398.
4. (2S,4S)-4-Hydroxy-2,3,4,5-tetrahydrodipicolinate <=> 2,3,4,5-Tetrahydrodipicolinate. 2,3,4,5-Tetrahydrodipicolinate + NAD+ + H2O <=> (2S,4S)-4-Hydroxy-2,3,4,5-tetrahydrodipicolinate + NADH + H+ (R04198, EC 1.17.1.8). Catalysed by 4-hydroxy-tetrahydrodipicolinate reductase: COB47_1399. Alternatively: 2,3,4,5-Tetrahydrodipicolinate + NADP+ + H2O <=> (2S,4S)-4-Hydroxy-2,3,4,5-tetrahydrodipicolinate + NADPH + H+ (R04199, EC 1.17.1.8). Catalysed by 4-hydroxy-tetrahydrodipicolinate reductase: COB47_1399.
5. 2,3,4,5-Tetrahydrodipicolinate <=> LL-2,6-Diaminoheptanedioate. LL-2,6-Diaminoheptanedioate + 2-Oxoglutarate <=> 2,3,4,5-Tetrahydrodipicolinate + L-Glutamate + H2O (R07613, EC 2.6.1.83). Catalysed by LL-diaminopimelate aminotransferase: COB47_0491.
6. LL-2,6-Diaminoheptanedioate <=> meso-2,6-Diaminoheptanedioate (R02735, EC 5.1.1.7). Catalysed by diaminopimelate epimerase: COB47_1896.
7. meso-2,6-Diaminoheptanedioate <=> L-Lysine. meso-2,6-Diaminoheptanedioate <=> L-Lysine + CO2 (R00451, EC 4.1.1.20). Catalysed by diaminopimelate decarboxylase: COB47_0719.

## PreQ1 biosynthesis, GTP => 7-Aminomethyl-7-deazaguanine (module M00988, complete in this genome)
1. GTP <=> Formamidopyrimidine nucleoside triphosphate. GTP + H2O <=> Formamidopyrimidine nucleoside triphosphate (R00428, EC 3.5.4.16). Catalysed by GTP cyclohydrolase IB: COB47_0392.
2. Formamidopyrimidine nucleoside triphosphate <=> 2,5-Diaminopyrimidine nucleoside triphosphate. Formamidopyrimidine nucleoside triphosphate + H2O <=> 2,5-Diaminopyrimidine nucleoside triphosphate + Formate (R05046, EC 3.5.4.16). Catalysed by GTP cyclohydrolase IB: COB47_0392.
3. 2,5-Diaminopyrimidine nucleoside triphosphate <=> 2,5-Diamino-6-(5'-triphosphoryl-3',4'-trihydroxy-2'-oxopentyl)-amino-4-oxopyrimidine (R05048, EC 3.5.4.16). Catalysed by GTP cyclohydrolase IB: COB47_0392.
4. 2,5-Diamino-6-(5'-triphosphoryl-3',4'-trihydroxy-2'-oxopentyl)-amino-4-oxopyrimidine <=> 7,8-Dihydroneopterin 3'-triphosphate. 7,8-Dihydroneopterin 3'-triphosphate + H2O <=> 2,5-Diamino-6-(5'-triphosphoryl-3',4'-trihydroxy-2'-oxopentyl)-amino-4-oxopyrimidine (R04639, EC 3.5.4.16). Catalysed by GTP cyclohydrolase IB: COB47_0392.
5. 7,8-Dihydroneopterin 3'-triphosphate <=> 6-Carboxy-5,6,7,8-tetrahydropterin. 7,8-Dihydroneopterin 3'-triphosphate + H2O <=> 6-Carboxy-5,6,7,8-tetrahydropterin + Acetaldehyde + Triphosphate (R09959, EC 4.1.2.50). Catalysed by 6-pyruvoyltetrahydropterin/6-carboxytetrahydropterin synthase: COB47_0391.
6. 6-Carboxy-5,6,7,8-tetrahydropterin <=> 7-Carboxy-7-carbaguanine. 6-Carboxy-5,6,7,8-tetrahydropterin <=> 7-Carboxy-7-carbaguanine + Ammonia (R10002, EC 4.3.99.3). Catalysed by 7-carboxy-7-deazaguanine synthase: COB47_0198.
7. 7-Carboxy-7-carbaguanine <=> 7-Cyano-7-carbaguanine. 2 ATP + Ammonia + 7-Carboxy-7-carbaguanine <=> 2 AMP + 2 Diphosphate + 7-Cyano-7-carbaguanine (R09978, EC 6.3.4.20). Catalysed by 7-cyano-7-deazaguanine synthase: COB47_0181.
8. 7-Cyano-7-carbaguanine <=> 7-Aminomethyl-7-carbaguanine. 7-Aminomethyl-7-carbaguanine + 2 NADP+ <=> 7-Cyano-7-carbaguanine + 2 NADPH + 2 H+ (R07605, EC 1.7.1.13). Catalysed by 7-cyano-7-deazaguanine reductase: COB47_2241.

## UDP-MurNAc biosynthesis, Fru-6P => UDP-MurNAc (module M00995, complete in this genome)
1. D-Fructose 6-phosphate <=> D-Glucosamine 6-phosphate. L-Glutamine + D-Fructose 6-phosphate <=> L-Glutamate + D-Glucosamine 6-phosphate (R00768, EC 2.6.1.16). Catalysed by glutamine---fructose-6-phosphate transaminase (isomerizing): COB47_2095.
2. D-Glucosamine 6-phosphate <=> alpha-D-Glucosamine 1-phosphate. alpha-D-Glucosamine 1-phosphate <=> D-Glucosamine 6-phosphate (R02060, EC 5.4.2.10). Catalysed by phosphoglucosamine mutase: COB47_2096.
3. alpha-D-Glucosamine 1-phosphate <=> N-Acetyl-alpha-D-glucosamine 1-phosphate. Acetyl-CoA + alpha-D-Glucosamine 1-phosphate <=> CoA + N-Acetyl-alpha-D-glucosamine 1-phosphate (R05332, EC 2.3.1.157). Catalysed by bifunctional UDP-N-acetylglucosamine pyrophosphorylase / glucosamine-1-phosphate N-acetyltransferase: COB47_0591.
4. N-Acetyl-alpha-D-glucosamine 1-phosphate <=> UDP-N-acetyl-alpha-D-glucosamine. UTP + N-Acetyl-alpha-D-glucosamine 1-phosphate <=> Diphosphate + UDP-N-acetyl-alpha-D-glucosamine (R00416, EC 2.7.7.23). Catalysed by bifunctional UDP-N-acetylglucosamine pyrophosphorylase / glucosamine-1-phosphate N-acetyltransferase: COB47_0591.
5. UDP-N-acetyl-alpha-D-glucosamine <=> UDP-N-acetyl-3-(1-carboxyvinyl)-D-glucosamine. Phosphoenolpyruvate + UDP-N-acetyl-alpha-D-glucosamine <=> UDP-N-acetyl-3-(1-carboxyvinyl)-D-glucosamine + Orthophosphate (R00660, EC 2.5.1.7). Catalysed by UDP-N-acetylglucosamine 1-carboxyvinyltransferase: COB47_0205, COB47_0586, COB47_0707.
6. UDP-N-acetyl-3-(1-carboxyvinyl)-D-glucosamine <=> UDP-N-acetylmuramate. UDP-N-acetylmuramate + NAD+ <=> UDP-N-acetyl-3-(1-carboxyvinyl)-D-glucosamine + NADH + H+ (R03191, EC 1.3.1.98). Catalysed by UDP-N-acetylmuramate dehydrogenase: COB47_0284. Alternatively: UDP-N-acetylmuramate + NADP+ <=> UDP-N-acetyl-3-(1-carboxyvinyl)-D-glucosamine + NADPH + H+ (R03192, EC 1.3.1.98). Catalysed by UDP-N-acetylmuramate dehydrogenase: COB47_0284.

## Tryptophan biosynthesis, chorismate => tryptophan (module M00023, complete in this genome)
1. Chorismate <=> Anthranilate. Chorismate + Ammonia <=> Anthranilate + Pyruvate + H2O (R00985, EC 4.1.3.27). Catalysed by anthranilate synthase component I: COB47_0889; anthranilate synthase component II: COB47_0890. Alternatively: Chorismate + L-Glutamine <=> Anthranilate + Pyruvate + L-Glutamate (R00986, EC 4.1.3.27). Catalysed by anthranilate synthase component I: COB47_0889; anthranilate synthase component II: COB47_0890.
2. Anthranilate <=> N-(5-Phospho-D-ribosyl)anthranilate. N-(5-Phospho-D-ribosyl)anthranilate + Diphosphate <=> Anthranilate + 5-Phospho-alpha-D-ribose 1-diphosphate (R01073, EC 2.4.2.18). Catalysed by anthranilate phosphoribosyltransferase: COB47_0891.
3. N-(5-Phospho-D-ribosyl)anthranilate <=> 1-(2-Carboxyphenylamino)-1-deoxy-D-ribulose 5-phosphate (R03509, EC 5.3.1.24). Catalysed by phosphoribosylanthranilate isomerase: COB47_0893.
4. 1-(2-Carboxyphenylamino)-1-deoxy-D-ribulose 5-phosphate <=> Indoleglycerol phosphate. 1-(2-Carboxyphenylamino)-1-deoxy-D-ribulose 5-phosphate <=> Indoleglycerol phosphate + CO2 + H2O (R03508, EC 4.1.1.48). Catalysed by indole-3-glycerol phosphate synthase: COB47_0892.
5. Indoleglycerol phosphate <=> L-Tryptophan. L-Serine + Indoleglycerol phosphate <=> L-Tryptophan + D-Glyceraldehyde 3-phosphate + H2O (R02722, EC 4.2.1.20). Catalysed by tryptophan synthase alpha chain: COB47_0895; tryptophan synthase beta chain: COB47_0894.

## Threonine biosynthesis, aspartate => homoserine => threonine (module M00018, complete in this genome)
1. L-Aspartate <=> 4-Phospho-L-aspartate. Reaction R00480 (COB47_1771), as in step 1 of module M00527.
2. 4-Phospho-L-aspartate <=> L-Aspartate 4-semialdehyde. Reaction R02291 (COB47_1397), as in step 2 of module M00527.
3. L-Aspartate 4-semialdehyde <=> L-Homoserine. L-Homoserine + NAD+ <=> L-Aspartate 4-semialdehyde + NADH + H+ (R01773, EC 1.1.1.3). Catalysed by homoserine dehydrogenase: COB47_1769. Alternatively: L-Homoserine + NADP+ <=> L-Aspartate 4-semialdehyde + NADPH + H+ (R01775, EC 1.1.1.3). Catalysed by homoserine dehydrogenase: COB47_1769.
4. L-Homoserine <=> O-Phospho-L-homoserine. ATP + L-Homoserine <=> ADP + O-Phospho-L-homoserine (R01771, EC 2.7.1.39). Catalysed by homoserine kinase: COB47_1770.
5. O-Phospho-L-homoserine <=> L-Threonine. O-Phospho-L-homoserine + H2O <=> L-Threonine + Orthophosphate (R01466, EC 4.2.3.1). Catalysed by threonine synthase: COB47_0611.

## Glucuronate degradation, glucuronate => pyruvate + glyceraldehyde-3P (module M00061, complete in this genome)
1. D-Glucuronate <=> D-Fructuronate (R01482, EC 5.3.1.12). Catalysed by glucuronate isomerase: COB47_1151.
2. D-Fructuronate <=> D-Mannonate. D-Mannonate + NAD+ <=> D-Fructuronate + NADH + H+ (R02454, EC 1.1.1.57). Catalysed by fructuronate reductase: COB47_0792.
3. D-Mannonate <=> 2-Dehydro-3-deoxy-D-gluconate. D-Mannonate <=> 2-Dehydro-3-deoxy-D-gluconate + H2O (R05606, EC 4.2.1.8). Catalysed by mannonate dehydratase: COB47_0793.
4. 2-Dehydro-3-deoxy-D-gluconate <=> 2-Dehydro-3-deoxy-6-phospho-D-gluconate. ATP + 2-Dehydro-3-deoxy-D-gluconate <=> ADP + 2-Dehydro-3-deoxy-6-phospho-D-gluconate (R01541, EC 2.7.1.45). Catalysed by 2-dehydro-3-deoxygluconokinase: COB47_2149.
5. 2-Dehydro-3-deoxy-6-phospho-D-gluconate <=> Pyruvate + D-Glyceraldehyde 3-phosphate. 2-Dehydro-3-deoxy-6-phospho-D-gluconate <=> D-Glyceraldehyde 3-phosphate + Pyruvate (R05605, EC 4.1.2.14). Catalysed by 2-dehydro-3-deoxyphosphogluconate aldolase / (4S)-4-hydroxy-2-oxoglutarate aldolase: COB47_2150.

## NAD biosynthesis, aspartate => quinolinate => NAD (module M00115, complete in this genome)
1. L-Aspartate <=> Iminoaspartate. L-Aspartate + Oxygen <=> Iminoaspartate + Hydrogen peroxide (R00481, EC 1.4.3.16). Catalysed by L-aspartate oxidase: COB47_1343.
2. Iminoaspartate <=> Quinolinate. Quinolinate + 2 H2O + Orthophosphate <=> Iminoaspartate + Glycerone phosphate (R04292, EC 2.5.1.72). Catalysed by quinolinate synthase: COB47_1344.
3. Quinolinate <=> Nicotinate D-ribonucleotide. Nicotinate D-ribonucleotide + Diphosphate + CO2 <=> Quinolinate + 5-Phospho-alpha-D-ribose 1-diphosphate (R03348, EC 2.4.2.19). Catalysed by nicotinate-nucleotide pyrophosphorylase (carboxylating): COB47_1342.
4. Nicotinate D-ribonucleotide <=> Deamino-NAD+. ATP + Nicotinate D-ribonucleotide <=> Diphosphate + Deamino-NAD+ (R03005, EC 2.7.7.18). Catalysed by nicotinate-nucleotide adenylyltransferase: COB47_1306.
5. Deamino-NAD+ <=> NAD+. ATP + Deamino-NAD+ + L-Glutamine + H2O <=> AMP + Diphosphate + NAD+ + L-Glutamate (R00257, EC 6.3.5.1). Catalysed by NAD+ synthase (glutamine-hydrolysing): COB47_0220.

## Pentose phosphate pathway, non-oxidative phase, fructose-6P => ribose-5P (module M00007, complete in this genome)
1. D-Fructose 6-phosphate + D-Glyceraldehyde 3-phosphate <=> D-Erythrose 4-phosphate + D-Xylulose 5-phosphate (R01067, EC 2.2.1.1). Catalysed by transketolase: COB47_1830, COB47_1831, COB47_2100.
2. D-Erythrose 4-phosphate + D-Fructose 6-phosphate <=> Sedoheptulose 7-phosphate + D-Glyceraldehyde 3-phosphate. Sedoheptulose 7-phosphate + D-Glyceraldehyde 3-phosphate <=> D-Erythrose 4-phosphate + D-Fructose 6-phosphate (R08575, EC 2.2.1.2). Catalysed by transaldolase: COB47_1065.
3. Sedoheptulose 7-phosphate + D-Glyceraldehyde 3-phosphate <=> D-Ribose 5-phosphate + D-Xylulose 5-phosphate (R01641, EC 2.2.1.1). Catalysed by transketolase: COB47_1830, COB47_1831, COB47_2100.
4. D-Xylulose 5-phosphate <=> D-Ribulose 5-phosphate. D-Ribulose 5-phosphate <=> D-Xylulose 5-phosphate (R01529, EC 5.1.3.1). Catalysed by ribulose-phosphate 3-epimerase: COB47_1478.
5. D-Ribulose 5-phosphate <=> D-Ribose 5-phosphate. D-Ribose 5-phosphate <=> D-Ribulose 5-phosphate (R01056, EC 5.3.1.6). Catalysed by ribose 5-phosphate isomerase B: COB47_0588.

## Coenzyme A biosynthesis, pantothenate => CoA (module M00120, complete in this genome)
1. Pantothenate <=> D-4'-Phosphopantothenate. ATP + Pantothenate <=> ADP + D-4'-Phosphopantothenate (R03018, EC 2.7.1.33). Catalysed by type III pantothenate kinase: COB47_0489.
2. D-4'-Phosphopantothenate <=> (R)-4'-Phosphopantothenoyl-L-cysteine. CTP + D-4'-Phosphopantothenate + L-Cysteine <=> CMP + Diphosphate + (R)-4'-Phosphopantothenoyl-L-cysteine (R04231, EC 6.3.2.5). Catalysed by phosphopantothenoylcysteine decarboxylase / phosphopantothenate---cysteine ligase: COB47_1488.
3. (R)-4'-Phosphopantothenoyl-L-cysteine <=> Pantetheine 4'-phosphate. (R)-4'-Phosphopantothenoyl-L-cysteine <=> Pantetheine 4'-phosphate + CO2 (R03269, EC 4.1.1.36). Catalysed by phosphopantothenoylcysteine decarboxylase / phosphopantothenate---cysteine ligase: COB47_1488.
4. Pantetheine 4'-phosphate <=> Dephospho-CoA. ATP + Pantetheine 4'-phosphate <=> Diphosphate + Dephospho-CoA (R03035, EC 2.7.7.3). Catalysed by pantetheine-phosphate adenylyltransferase: COB47_1329.
5. Dephospho-CoA <=> CoA. ATP + Dephospho-CoA <=> ADP + CoA (R00130, EC 2.7.1.24). Catalysed by dephospho-CoA kinase: COB47_1114.

## Polyamine biosynthesis, arginine => agmatine => putrescine => spermidine (module M00133, complete in this genome)
1. L-Arginine <=> Agmatine. L-Arginine <=> Agmatine + CO2 (R00566, EC 4.1.1.19). Catalysed by arginine decarboxylase: COB47_1820.
2. Agmatine <=> Putrescine. Agmatine + H2O <=> Putrescine + Urea (R01157, EC 3.5.3.11). Catalysed by agmatinase: COB47_1242.
3. New starting compound: S-Adenosyl-L-methionine <=> S-Adenosylmethioninamine. S-Adenosyl-L-methionine + H+ <=> S-Adenosylmethioninamine + CO2 (R00178, EC 4.1.1.50). Catalysed by S-adenosylmethionine decarboxylase: COB47_1903.
4. S-Adenosylmethioninamine + Putrescine <=> Spermidine. S-Adenosylmethioninamine + Putrescine <=> 5'-Methylthioadenosine + Spermidine (R01920, EC 2.5.1.16). Catalysed by spermidine synthase: COB47_1243.

## C1-unit interconversion, prokaryotes (module M00140, complete in this genome)
1. Tetrahydrofolate <=> 5,10-Methylenetetrahydrofolate. 5,10-Methylenetetrahydrofolate + Glycine + H2O <=> Tetrahydrofolate + L-Serine (R00945, EC 2.1.2.1). Catalysed by glycine hydroxymethyltransferase: COB47_1465.
2. 5,10-Methylenetetrahydrofolate <=> 5,10-Methenyltetrahydrofolate. 5,10-Methylenetetrahydrofolate + NADP+ <=> 5,10-Methenyltetrahydrofolate + NADPH (R01220, EC 1.5.1.5). Catalysed by methylenetetrahydrofolate dehydrogenase (NADP+) / methenyltetrahydrofolate cyclohydrolase: COB47_1531.
3. 5,10-Methenyltetrahydrofolate <=> 10-Formyltetrahydrofolate. 5,10-Methenyltetrahydrofolate + H2O <=> 10-Formyltetrahydrofolate + H+ (R01655, EC 3.5.4.9). Catalysed by methylenetetrahydrofolate dehydrogenase (NADP+) / methenyltetrahydrofolate cyclohydrolase: COB47_1531.
4. 10-Formyltetrahydrofolate <=> Tetrahydrofolate. Tetrahydrofolate + Formate + ATP <=> ADP + Orthophosphate + 10-Formyltetrahydrofolate (R00943, EC 6.3.4.3). Catalysed by formate--tetrahydrofolate ligase: COB47_1986.

## Leucine biosynthesis, 2-oxoisovalerate => 2-oxoisocaproate (module M00432, complete in this genome)
1. 3-Methyl-2-oxobutanoic acid + Acetyl-CoA <=> alpha-Isopropylmalate. alpha-Isopropylmalate + CoA <=> Acetyl-CoA + 3-Methyl-2-oxobutanoic acid + H2O (R01213, EC 2.3.3.13). Catalysed by 2-isopropylmalate synthase: COB47_0455, COB47_0457.
2. alpha-Isopropylmalate => (2R,3S)-3-Isopropylmalate. alpha-Isopropylmalate <=> 2-Isopropylmaleate + H2O (R03968, EC 4.2.1.33). Catalysed by 3-isopropylmalate/(R)-2-methylmalate dehydratase large subunit: COB47_1878; 3-isopropylmalate/(R)-2-methylmalate dehydratase small subunit: COB47_1877. Then: (2R,3S)-3-Isopropylmalate <=> 2-Isopropylmaleate + H2O (R04001, EC 4.2.1.33). Catalysed by 3-isopropylmalate/(R)-2-methylmalate dehydratase large subunit: COB47_1878; 3-isopropylmalate/(R)-2-methylmalate dehydratase small subunit: COB47_1877.
3. (2R,3S)-3-Isopropylmalate <=> 4-Methyl-2-oxopentanoate. (2R,3S)-3-Isopropylmalate + NAD+ <=> (2S)-2-Isopropyl-3-oxosuccinate + NADH + H+ (R04426, EC 1.1.1.85). Catalysed by 3-isopropylmalate dehydrogenase: COB47_1876. Then: 4-Methyl-2-oxopentanoate + CO2 <=> (2S)-2-Isopropyl-3-oxosuccinate (R01652). Non-enzymatic.

## dTDP-L-Rha biosynthesis, Glc-1P => dTDP-L-Rha (module M00793, complete in this genome)
1. D-Glucose 1-phosphate <=> dTDP-glucose. dTTP + D-Glucose 1-phosphate <=> Diphosphate + dTDP-glucose (R02328, EC 2.7.7.24). Catalysed by glucose-1-phosphate thymidylyltransferase: COB47_0051.
2. dTDP-glucose <=> dTDP-4-oxo-6-deoxy-D-glucose. dTDP-glucose <=> dTDP-4-oxo-6-deoxy-D-glucose + H2O (R06513, EC 4.2.1.46). Catalysed by dTDP-glucose 4,6-dehydratase: COB47_0053.
3. dTDP-4-oxo-6-deoxy-D-glucose <=> dTDP-4-dehydro-beta-L-rhamnose (R06514, EC 5.1.3.13). Catalysed by dTDP-4-dehydrorhamnose 3,5-epimerase: COB47_0052.
4. dTDP-4-dehydro-beta-L-rhamnose <=> dTDP-L-rhamnose. dTDP-L-rhamnose + NADP+ <=> dTDP-4-dehydro-beta-L-rhamnose + NADPH + H+ (R02777, EC 1.1.1.133). Catalysed by dTDP-4-dehydrorhamnose reductase: COB47_0057.

## Glycogen biosynthesis, glucose-1P => glycogen/starch (module M00854, complete in this genome)
1. D-Glucose 1-phosphate <=> UDP-glucose. UTP + D-Glucose 1-phosphate <=> Diphosphate + UDP-glucose (R00289, EC 2.7.7.9). Catalysed by UTP--glucose-1-phosphate uridylyltransferase: COB47_1381.
2. UDP-glucose <=> Amylose. Reaction R00292. No gene is listed for this step.
3. From the substrate of step 1: D-Glucose 1-phosphate <=> ADP-glucose. ATP + D-Glucose 1-phosphate <=> Diphosphate + ADP-glucose (R00948, EC 2.7.7.27). Catalysed by glucose-1-phosphate adenylyltransferase: COB47_0502, COB47_0503.
4. ADP-glucose <=> Amylose. ADP-glucose + Amylose <=> ADP + Amylose (R02421, EC 2.4.1.21). Catalysed by starch synthase: COB47_0501.
